Path2Models BMID000000141044: Steroid degradation
Organism: Acetobacter pasteurianus (strain NBRC 3283 / LMG 1513 / CCTM 1153)
9 reactions and 3 genes.
The model assigns no subsystems; reactions are grouped by the KEGG pathway of their KEGG reaction, so a group may be only a fragment of its pathway. Arrows are two-way because the pipeline did not curate directions.

1. 4,5:9,10-diseco-3-hydroxy-5,9,17-trioxoandrosta-1(10),2-diene-4-oate hydrolase ( (2Z,4Z)-2-hydroxyhexa-2,4-dienoate-forming), EC 3.7.1.17
   H2O + 3-Hydroxy-5,9,17-trioxo-4,5:9,10-disecoandrosta-1(10),2-dien-4-oate ⇌ H(+) + 2-Hydroxy-cis-hex-2,4-dienoate + 9,17-dioxo-1,2,3,4,10,19-hexanorandrostan-5-oate  (intracellular)
   Genes: MetaCyc_GI0T_596_MONOMER
   KEGG R09883

2. 3,4-Dihydroxy-9,10-secoandrosta-1,3,5(10)-triene-9,17-dione:oxygen 4,5-oxidoreductase (decyclizing), EC 1.13.11.25
   H(+) + 3-Hydroxy-5,9,17-trioxo-4,5:9,10-disecoandrosta-1(10),2-dien-4-oate ⇌ 3,4-dihydroxy-9,10-secoandrosta-1,3,5(10)-triene-9,17-dione + dioxygen  (intracellular)
   KEGG R04597

3. 3-hydroxy-9,10-secoandrosta-1,3,5(10)-triene-9,17-dione,FMNH2:oxygen oxidoreductase, EC 1.14.14.12
   H(+) + H2O + 3,4-dihydroxy-9,10-secoandrosta-1,3,5(10)-triene-9,17-dione + flavin mononucleotide ⇌ FMNH2 + dioxygen + 3-hydroxy-9,10-secoandrosta-1,3,5(10)-triene-9,17-dione  (intracellular)
   Genes: MetaCyc_GI0T_2211_MONOMER
   KEGG R09819

4. R09885
   3-hydroxy-9,10-secoandrosta-1,3,5(10)-triene-9,17-dione ⇌ 9alpha-hydroxyandrosta-1,4-diene-3,17-dione  (intracellular)
   KEGG R09885

5. androsta-1,4-diene-3,17-dione,NADH:oxygen oxidoreductase (9alpha-hydroxylating), EC 1.14.13.142
   H2O + 9alpha-hydroxyandrosta-1,4-diene-3,17-dione + NAD(+) ⇌ H(+) + NADH(2-) + androsta-1,4-diene-3,17-dione + dioxygen  (intracellular)
   KEGG R09860

6. androstenedione:acceptor Delta1-oxidoreductase, EC 1.3.99.4
   androstenedione + an oxidized electron acceptor ⇌ AH2 + androsta-1,4-diene-3,17-dione  (intracellular)
   KEGG R09884

7. dehydroepiandrosterone:NAD+ oxidoreductase, EC 1.1.1.145, 1.1.1.51
   H(+) + NADH(2-) + 5-androstene-3,17-dione ⇌ dehydroepiandrosterone + NAD(+)  (intracellular)
   Genes: MetaCyc_GI0T_1985_MONOMER
   KEGG R09957

8. cholest-4-en-3-one,NADH:oxygen oxidoreductase (26-hydroxylating), EC 1.14.13.141
   H2O + 3-oxocholest-4-en-26-ol + NAD(+) ⇌ H(+) + NADH(2-) + dioxygen + cholest-4-en-3-one  (intracellular)
   KEGG R09859

9. 5-androstene-3,17-dione delta5-delta4-isomerase, EC 5.3.3.1
   androstenedione ⇌ 5-androstene-3,17-dione  (intracellular)
   Genes: MetaCyc_GI0T_1985_MONOMER
   KEGG R09955

Genes: MetaCyc_GI0T_1985_MONOMER, MetaCyc_GI0T_596_MONOMER, MetaCyc_GI0T_2211_MONOMER